Phenylalanine metabolism in Fretibacterium fastidiosum
Subsystem of 651822.3 (emmamglass/ProbioticsAndWomensHealth), a genome-scale metabolic model of Fretibacterium fastidiosum. It holds 4 reactions and 25 genes.
The model file names no subsystems; reactions are grouped by the subsystem or pathway that their identifiers have in BiGG, VMH, KEGG or MetaCyc, so a group may be only a fragment of its pathway.
The model names genes by KEGG entries, such as aco:Amico_0368. These are probably homologs, not this organism's own genes.

reaction | equation | compartment | EC | gene rule | PMID
rxn38254_c: Phenylalanine Transaminase | Phenylpyruvate + L-Glutamate ⇌ L-Phenylalanine + 2-Oxoglutarate | cytosol | 2.6.1.1, 2.6.1.5, 2.6.1.57 | aco:Amico_0368 or mdv:C5Q96_00430 or sbr:SY1_20750 or tro:trd_1303 or phar:NCTC13077_00461 | -
rxn01037_c: N-Benzoylglycine amidohydrolase | Hippurate + H2O ⇌ Benzoate + Glycine | cytosol | 3.5.1.32 | cuh:BJN34_31310 or labp:FJ695_12265 or pand:DRB87_00680 or chrm:FYK34_07555 or pcaf:DSC91_007575 or lagg:B0E33_20760 or pch:EY04_03305 or aak:AA2016_6286 or rhv:BA939_08240 or lap:ACP90_08685 or sml:Smlt2104 or ccup:BKK81_02780 or vap:Vapar_5224 | -
rxn32389_c: 2-phenylacetamide amidohydrolase | 2-Phenylacetamide + H2O + H+ ⇌ NH3 + PACT | cytosol | 3.5.1.4 | lagg:B0E33_10030 or mvq:MYVA_1393 | -
rxn30045_c: Phenylacetate-Coa Ligase | PACT + ATP + CoA → Phenylacetyl-CoA + PPi + AMP + 2 H+ | cytosol | 6.2.1.30 | dba:Dbac_1405 or dov:DSCO28_35770 or dalk:DSCA_28400 or dwd:DSCW_47150 or sur:STAUR_0538 | -

Genes: aco:Amico_0368, mdv:C5Q96_00430, sbr:SY1_20750, tro:trd_1303, phar:NCTC13077_00461, cuh:BJN34_31310, labp:FJ695_12265, pand:DRB87_00680, chrm:FYK34_07555, pcaf:DSC91_007575, lagg:B0E33_20760, pch:EY04_03305, aak:AA2016_6286, rhv:BA939_08240, lap:ACP90_08685, sml:Smlt2104, ccup:BKK81_02780, vap:Vapar_5224, dba:Dbac_1405, dov:DSCO28_35770, dalk:DSCA_28400, dwd:DSCW_47150, sur:STAUR_0538, lagg:B0E33_10030, mvq:MYVA_1393